One subsystem of Model Exported from COBRA Toolbox (emilpaulitz/PCM), a genome-scale metabolic model of an organism or community that the file does not name: 4 reactions and 4 genes.

- H2O, water + Glutamine + 2.95947 prot_G00557 => Glutamate + Ammonia in the chloroplast. L-glutamine amidohydrolase (EC 1.4.7.1, 2.6.1.85, 6.3.4.2, 6.3.5.5), encoded by ATIshikawa_2G28230.
- H2O, water + Glutamine + 5.08203 prot_G00573 => Glutamate + Ammonia in the chloroplast. L-glutamine amidohydrolase (EC 1.4.7.1, 2.6.1.85, 6.3.4.2, 6.3.5.5), encoded by ATIshikawa_2G40420.
- H2O, water + Glutamine + 5.05549 prot_G01245 => Glutamate + Ammonia in the chloroplast. L-glutamine amidohydrolase (EC 1.4.7.1, 2.6.1.85, 6.3.4.2, 6.3.5.5), encoded by ATIshikawa_5G12980.
- H2O, water + Glutamine + 6.92771 prot_G01292 => Glutamate + Ammonia in the chloroplast. L-glutamine amidohydrolase (EC 1.4.7.1, 2.6.1.85, 6.3.4.2, 6.3.5.5), encoded by ATIshikawa_5G52100.

Subsystem: MetaCyc:L-glutamine degradation I